SRR22360821_bin.11 (ParkinsonLab/Chicken_microbiome): xanthine and xanthosine salvage
Organism: an organism or community that the file does not name
11 reactions and 3 genes.

1. Adenosine:phosphate alpha-D-ribosyltransferase, EC 2.4.2.1
   Phosphate + Adenosine <=> Adenine + Ribose 1-phosphate  (cytosol)
   Genes: k141_76134_5730_4933

2. Deoxyadenosine:orthophosphate ribosyltransferase, EC 2.4.2.1
   Phosphate + Deoxyadenosine <=> Adenine + deoxyribose-1-phosphate  (cytosol)
   Genes: k141_76134_5730_4933

3. Deoxyguanosine:orthophosphate ribosyltransferase, EC 2.4.2.2, 2.4.2.4
   Phosphate + Deoxyguanosine <=> deoxyribose-1-phosphate + Guanine  (cytosol)
   Genes: k141_20473_1191_7 or k141_64783_1122_2306 or k141_76134_5730_4933

4. guanosine:phosphate alpha-D-ribosyltransferase, EC 2.4.2.1
   Phosphate + Guanosine <=> Ribose 1-phosphate + Guanine  (cytosol)
   Genes: k141_76134_5730_4933

5. inosine:phosphate alpha-D-ribosyltransferase, EC 2.4.2.1
   Phosphate + Inosine <=> Ribose 1-phosphate + HYXN  (cytosol)
   Genes: k141_76134_5730_4933

6. Deoxyinosine:orthophosphate ribosyltransferase, EC 2.4.2.2, 2.4.2.4
   Phosphate + Deoxyinosine <=> deoxyribose-1-phosphate + HYXN  (cytosol)
   Genes: k141_20473_1191_7 or k141_64783_1122_2306 or k141_76134_5730_4933

7. deoxyuridine:orthophosphate 2-deoxy-D-ribosyltransferase, EC 2.4.2.2, 2.4.2.4
   Phosphate + Deoxyuridine <=> Uracil + deoxyribose-1-phosphate  (cytosol)
   Genes: k141_20473_1191_7 or k141_64783_1122_2306 or k141_76134_5730_4933

8. purine-nucleoside:phosphate ribosyltransferase, EC 2.4.2.1
   Phosphate + Nebularine <=> Ribose 1-phosphate + Purine  (cytosol)
   Genes: k141_76134_5730_4933

9. N-Ribosylnicotinamide:orthophosphate ribosyltransferase, EC 2.4.2.1
   Phosphate + N-Ribosylnicotinamide => H+ + Ribose 1-phosphate + Nicotinamide  (cytosol)
   Genes: k141_76134_5730_4933

10. Nicotinate D-ribonucleoside:orthophosphate ribosyltransferase, EC 2.4.2.1
   Phosphate + Nicotinate D-ribonucleoside => H+ + Ribose 1-phosphate + Niacin  (cytosol)
   Genes: k141_76134_5730_4933

11. Xanthosine:orthophosphate ribosyltransferase, EC 2.4.2.1
   Phosphate + Xanthosine => Ribose 1-phosphate + XAN  (cytosol)
   Genes: k141_76134_5730_4933

Genes: k141_76134_5730_4933, k141_20473_1191_7, k141_64783_1122_2306